Ribosome - Microbacterium sp. che218
KEGG pathway micm03010
Organism: Microbacterium sp. che218 (Prokaryotes > Bacteria > Actinomycetota > Microbacterium)
Derived from the reference map by orthology, which does not show that the pathway is active here.
Only part of this genome's gene assignments is listed here.
Class: Genetic Information Processing > Translation

## Genes
rplA (CHE218_29190): large subunit ribosomal protein L1 [K02863]
rplJ (CHE218_29330): large subunit ribosomal protein L10 [K02864]
rplK (CHE218_29180): large subunit ribosomal protein L11 [K02867]
rplN (CHE218_15880): large subunit ribosomal protein L14 [K02874]
rplO (CHE218_15800): large subunit ribosomal protein L15 [K02876]
rplP (CHE218_15910): large subunit ribosomal protein L16 [K02878]
rplQ (CHE218_15710): large subunit ribosomal protein L17 [K02879]
rplR (CHE218_15830): large subunit ribosomal protein L18 [K02881]
rplT (CHE218_09870): large subunit ribosomal protein L20 [K02887]
rplU (CHE218_03930): large subunit ribosomal protein L21 [K02888]
rplV (CHE218_15930): large subunit ribosomal protein L22 [K02890]
rplW (CHE218_15960): large subunit ribosomal protein L23 [K02892]
rplX (CHE218_15870): large subunit ribosomal protein L24 [K02895]
rpmA (CHE218_03940): large subunit ribosomal protein L27 [K02899]
rpmB (CHE218_22010): large subunit ribosomal protein L28 [K02902]
rplC (CHE218_15980): large subunit ribosomal protein L3 [K02906]
rpmD (CHE218_15810): large subunit ribosomal protein L30 [K02907]
rpmG (CHE218_22020): large subunit ribosomal protein L33 [K02913]
rpmH (CHE218_20670): large subunit ribosomal protein L34 [K02914]
rpmI (CHE218_09880): large subunit ribosomal protein L35 [K02916]
rplE (CHE218_15860): large subunit ribosomal protein L5 [K02931]
rplL (CHE218_29340): large subunit ribosomal protein L7/L12 [K02935]
rplI (CHE218_21170): large subunit ribosomal protein L9 [K02939]
rpsA (CHE218_07650): small subunit ribosomal protein S1 [K02945]
rpsK (CHE218_15730): small subunit ribosomal protein S11 [K02948]
rpsL (CHE218_16220): small subunit ribosomal protein S12 [K02950]
rpsM (CHE218_15740): small subunit ribosomal protein S13 [K02952]
rpsN (CHE218_22030): small subunit ribosomal protein S14 [K02954]
rpsO (CHE218_10480): small subunit ribosomal protein S15 [K02956]
rpsQ (CHE218_15890): small subunit ribosomal protein S17 [K02961]
rpsR (CHE218_21160): small subunit ribosomal protein S18 [K02963]
rpsS (CHE218_15940): small subunit ribosomal protein S19 [K02965]
rpsB (CHE218_03000): small subunit ribosomal protein S2 [K02967]
rpsC (CHE218_15920): small subunit ribosomal protein S3 [K02982]
rpsD (CHE218_05760): small subunit ribosomal protein S4 [K02986]
rpsE (CHE218_15820): small subunit ribosomal protein S5 [K02988]
rpsG (CHE218_16210): small subunit ribosomal protein S7 [K02992]
rpsH (CHE218_15850): small subunit ribosomal protein S8 [K02994]
rpsI (CHE218_15030): small subunit ribosomal protein S9 [K02996]
